Nitrogen metabolism in [Clostridium] sp. CAG:58 (metagenomic species pangenome msp_0129)
Subsystem of Gut microbiome atlas model msp_0129, a genome-scale metabolic model of [Clostridium] sp. CAG:58 (metagenomic species pangenome msp_0129). It holds 6 reactions.
The model file names no subsystems; reactions are grouped by the subsystem or pathway that their identifiers have in BiGG, VMH, KEGG or MetaCyc, so a group may be only a fragment of its pathway.

- NADH + 2 H+ + Hydroxylamine -> H2O + NAD + NH3 in the cytosol. Ammonia:(acceptor) oxidoreductase (EC 1.7.1.10, 1.7.99.1), no gene assigned.
- 2 H2O + R-CN <-> NH3 + Carboxylic acid in the cytosol. Nitrile aminohydrolase (EC 3.5.5.1, 3.5.5.2, 3.5.5.5, 3.5.5.7), no gene assigned.
- ADP + Carbamoylphosphate -> ATP + H+ + Carbamate in the cytosol. ATP:carbamate phosphotransferase (EC 2.7.2.2), no gene assigned.
- 16 H2O + 16 ATP + N2 + 8 Reducedferredoxin <-> 16 ADP + 16 Phosphate + 2 NH3 + 6 H+ + 8 Oxidizedferredoxin + H2 in the cytosol. reduced ferredoxin:dinitrogen oxidoreductase (ATP-hydrolysing) (EC 1.18.6.1), no gene assigned.
- O2 + FMNH2 + Ethylnitronate -> H2O + FMN + Acetaldehyde + Nitrite in the cytosol. ethylnitronate:oxygen 2-oxidoreductase (nitrite-forming) (EC 1.13.12.16), no gene assigned.
- 8 H+ + Nitrite + 6 Reducedferredoxin -> 2 H2O + NH3 + 6 Oxidizedferredoxin in the cytosol. Ammonia:ferredoxin oxidoreductase (EC 1.7.7.1), no gene assigned.